One subsystem of Model Exported from COBRA Toolbox (hongzhonglu/yeast_GEM_multi_omics_analysis), a genome-scale metabolic model of Saccharomyces cerevisiae S288C: 10 reactions and 7 genes.

1. 4-amino-5-hydroxymethyl-2-methylpyrimidine synthetase
   5'-phosphoribosyl-5-aminoimidazole → 4-amino-5-hydroxymethyl-2-methylpyrimidine + glycolaldehyde + H+ + phosphate  (cytoplasm)
   Genes: THI5 [YFL058W]
   Note: model.S(601,2491) curated (PR #222)

2. hydroxymethylpyrimidine kinase (ATP)
   4-amino-5-hydroxymethyl-2-methylpyrimidine + ATP → 4-amino-2-methyl-5-phosphomethylpyrimidine + ADP + H+  (cytoplasm)
   Genes: THI20 [YOL055C] or THI21 [YPL258C] or THI22 [YPR121W]

3. phosphomethylpyrimidine kinase
   4-amino-2-methyl-5-phosphomethylpyrimidine + ATP → 4-amino-2-methyl-5-diphosphomethylpyrimidine + ADP  (cytoplasm)
   Genes: THI20 [YOL055C] or THI21 [YPL258C] or THI22 [YPR121W]

4. thiamine-phosphate diphosphorylase
   4-amino-2-methyl-5-diphosphomethylpyrimidine + 4-methyl-5-(2-phosphonooxyethyl)thiazole + H+ → diphosphate + TMP  (cytoplasm)
   Genes: THI6 [YPL214C]

5. thiamine-phosphate kinase
   ATP + TMP → ADP + TDP  (cytoplasm)

6. thiaminase
   H2O + thiamine → 4-amino-5-hydroxymethyl-2-methylpyrimidine + 5-(2-hydroxyethyl)-4-methylthiazole + H+  (cytoplasm)

7. thiazole phosphate synthesis (ribose 5-phosphate)
   H+ + L-cysteine + L-glycine + O-acetyl-L-homoserine + ribose-5-phosphate → 4-methyl-5-(2-phosphonooxyethyl)thiazole + acetate + ammonium + CO2 + gamma-aminobutyrate + 3 H2O + pyruvate  (cytoplasm)

8. thiazole phosphate synthesis (xylulose 5-phosphate)
   D-xylulose 5-phosphate + H+ + L-cysteine + L-glycine + O-acetyl-L-homoserine → 4-methyl-5-(2-phosphonooxyethyl)thiazole + acetate + ammonium + CO2 + gamma-aminobutyrate + 3 H2O + pyruvate  (cytoplasm)

9. Thiamine thiazole synthase (Thiazole biosynthetic enzyme)
   L-glycine + NAD + Sulfur donor ⇌ 3 H2O + nicotinamide + ADP-5-ethyl-4-methylthiazole-2-carboxylate  (cytoplasm)
   Genes: THI4 [YGR144W]
   Note: added after new annotation (PR #142) | MetaNetX ID curated (PR #220)

10. farnesyl diphosphatase
   farnesyl diphosphate + H2O → diphosphate + farnesol  (cytoplasm)
   Genes: PHO8 [YDR481C]
   Note: New rxns from databases curation (PR #304)

Subsystem: Thiamine metabolism